Bdellovibrio_bacteriovorus_HD100_SEED_model (yw595/SEED): Exchange and demand reactions
Organism: Bdellovibrio bacteriovorus HD100
59 reactions.

Boundary reactions, extracellular, both ways: Mg_Mg; ala-L-Thr-L; ocdca; Urea; Citrate; Thiamin; Na+_Na; H+; met-L-ala-L; Zn2+; L-Isoleucine; Gly-Leu; Co2+; Gly-Gln; L-Leucine; Maltose; Ca2+; Ala-Leu; H2O; O2; ala-L-glu-L; Cu2+; Cd2+; gly-asp-L; Gly-Cys; Butyrate; gly-pro-L; CO2; Hg2+; Sulfate; L-alanylglycine; K+; Thyminose; L-Glutamate; Amylotriose; Gly-Phe; Acetoacetate; Ala-His; Spermidine; D-Ribose; L-Valine; Cl-; ala-L-asp-L; Phosphate; Gly-Tyr; gly-glu-L; L-Tryptophan; Maltohexaose; gly-asn-L; fe3; Fe2+; Folate; Putrescine; Pb; Mn2+; Cys-Gly; Ala-Gln; Gly-Met.

Boundary reactions, cytosol, both ways: Biomass.